16bestgem Ectocarpus sp7: L-serine biosynthesis I
Organism: Ectocarpus
3 reactions and 7 genes.

- 3-phospho-D-glycerate + NAD+ ⇌ H+ + 3-phosphooxypyruvate + NADH in the cytosol. 3-Phospho-D-glycerate:NAD+ 2-oxidoreductase, encoded by (Ec_11_000960_1 and Ec_11_000960_2) or (Ec_17_000820_1) or (Ec_04_006300_3 and Ec_04_006300_1) or (Ec_04_006300_3 and Ec_04_006300_1 and Ec_11_000960_1 and Ec_11_000960_2).
- O-phospho-L-serine + 2-oxoglutarate ⇌ L-glutamate + 3-phosphooxypyruvate in the cytosol. 3-Phosphoserine:2-oxoglutarate aminotransferase, encoded by (Ec_18_001570_1) or (Ec_17_000820_1).
- O-phospho-L-serine + H2O → L-serine + phosphate in the cytosol. L-O-Phosphoserine phosphohydrolase, encoded by (Ec_18_001570_1) or (Ec_24_003450_1).

Genes: Ec_11_000960_1, Ec_11_000960_2, Ec_17_000820_1, Ec_04_006300_3, Ec_04_006300_1, Ec_18_001570_1, Ec_24_003450_1